AGORA2 Escherichia coli 07798: Nucleotide interconversion
Organism: Escherichia coli 07798
86 reactions and 76 genes.

1. 2,3-Cyclic UMP 3-nucleotidohydrolase (23PDE2), EC 3.1.4.16
   2,3-cyclic UMP(1-) + H2O => 3-UMP(2-) + H+  (cytosol)
   Genes: BE42_RS00740
   MetaNetX MNXR34

2. 2,3-Cyclic CMP 3-nucleotidohydrolase (23PDE4), EC 3.1.4.16
   2,3-Cyclic CMP + H2O => 3-cmp + H+  (cytosol)
   Genes: BE42_RS00740
   MetaNetX MNXR35

3. 2,3-Cyclic AMP 3-nucleotidohydrolase (23PDE7), EC 3.1.4.16
   2,3-Cyclic AMP + H2O => 3-AMP(2-) + H+  (cytosol)
   Genes: BE42_RS00740
   MetaNetX MNXR36

4. 2,3-Cyclic GMP 3-nucleotidohydrolase (23PDE9), EC 3.1.4.16
   2,3-Cyclic GMP + H2O => 3-GMP + H+  (cytosol)
   Genes: BE42_RS00740
   MetaNetX MNXR37

5. Adenylate Kinase (ADK1), EC 2.7.4.3
   AMP + ATP <=> 2 ADP  (cytosol)
   Genes: 1005566.3.589_17.peg
   Rhea 12976; KEGG R00127; MetaNetX MNXR95450

6. Adentylate Kinase (GTP) (ADK3), EC 2.7.4.10, 2.7.4.4
   AMP + GTP <=> ADP + GDP  (cytosol)
   Genes: 1005566.3.589_17.peg
   MetaNetX MNXR95452

7. Adenylate Cyclase (ADNCYC), EC 4.6.1.1
   ATP => 3,5-cyclic AMP(1-) + Diphosphate  (cytosol)
   Genes: (WP_000281691.1 or BE42_RS02870 or BE42_RS06455) or (WP_000281691.1 or BE42_RS02870 or BE42_RS06455)
   Rhea 15392; KEGG R00089; MetaNetX MNXR95444

8. 3, 5-Cyclic-Nucleotide Phosphodiesterase (PDE1), EC 3.1.4.17, 3.1.4.53
   3,5-cyclic AMP(1-) + H2O => AMP + H+  (cytosol)
   Genes: BE42_RS06570
   Rhea 25280; KEGG R00191; MetaNetX MNXR95886

9. ADPribose Diphosphatase (ADPRDP), EC 3.6.1.13
   ADPribose + H2O => AMP + 2 H+ + alpha-D-Ribose 5-phosphate  (cytosol)
   Genes: BE42_RS06560 or WP_000917117.1
   MetaNetX MNXR95480

10. AMP nucleosidase (AMPN), EC 3.2.2.4
   AMP + H2O => Adenine + alpha-D-Ribose 5-phosphate  (cytosol)
   Genes: BE42_RS11900 or WP_001060231.1
   MetaNetX MNXR68363

11. adenine deaminase (ADD), EC 3.5.4.2
   Adenine + H2O + H+ => Hypoxanthine + Ammonium  (cytosol)
   Genes: BE42_RS03515 or WP_001065680.1
   Rhea 23691; KEGG R01244; MetaNetX MNXR95443

12. hypoxanthine dehydrogenase (HXAND), EC 1.17.1.4
   H2O + Hypoxanthine + NAD+ => H+ + NADH + Xanthine  (cytosol)
   Genes: BE42_RS07530 or BE42_RS07525 or BE42_RS07520
   Rhea 24673; KEGG R01768; MetaNetX MNXR100747

13. Purine-Nucleoside Phosphorylase (Xanthosine) (PUNP7), EC 2.4.2.-, 2.4.2.1
   phosphate + xanthosine <=> alpha-D-Ribose 1-phosphate + Xanthine  (cytosol)
   Genes: BE42_RS22365 or BE42_RS09420 or (WP_000224879.1 or WP_000194407.1)
   Rhea 27641; KEGG R02297; MetaNetX MNXR103349

14. Purine-Nucleoside Phosphorylase (Adenosine) (PUNP1), EC 2.4.2.1
   Adenosine + phosphate <=> Adenine + alpha-D-Ribose 1-phosphate  (cytosol)
   Genes: BE42_RS22365 or BE42_RS09420 or (WP_000224879.1 or WP_000194407.1)
   Rhea 27645; KEGG R01561; MetaNetX MNXR103343

15. Ap4A hydrolase (AP4AH), EC 3.6.1.41
   P(1),P(4)-bis(5-adenosyl) tetraphosphate(4-) + H2O => 2 ADP + 2 H+  (cytosol)
   Genes: BE42_RS22035
   MetaNetX MNXR734

16. 3, 5-Bisphosphate Nucleotidase (BPNT), EC 3.1.3.7, 3.1.3.97
   H2O + adenosine 3,5-bismonophosphate(4-) => AMP + phosphate  (cytosol)
   Genes: BE42_RS00735
   Rhea 10043; KEGG R00188; MetaNetX MNXR96321

17. 3,5-Cyclic-nucleotide 5-nucleotidohydrolase (CNNH)
   3,5-Cyclic nucleotide + H2O <=> Nucleoside 5-phosphate  (cytosol)
   Genes: BE42_RS06570

18. ATPcytidine 5-Phosphotransferase (CYTDK1), EC 2.7.1.213, 2.7.1.48
   ATP + Cytidine => ADP + CMP + H+  (cytosol)
   Genes: BE42_RS11350 or WP_001295424.1 or (WP_000808362.1 or BE42_RS07765)
   Rhea 24677; KEGG R00513; MetaNetX MNXR97041

19. cytidine kinase (GTP) (CYTDK2), EC 2.7.1.213, 2.7.1.48
   Cytidine + GTP => CMP + GDP + H+  (cytosol)
   Genes: BE42_RS11350 or WP_001295424.1 or (WP_000808362.1 or BE42_RS07765)
   Rhea 28165; KEGG R00517; MetaNetX MNXR97042

20. Cytidylate Kinase (CMP) (CYTK1), EC 2.7.4.14, 2.7.4.25
   ATP + CMP <=> ADP + CDP  (cytosol)
   Genes: BE42_RS17485 or WP_000125016.1
   Rhea 11603; KEGG R00512; MetaNetX MNXR97047

21. adenylate kinase (CTP) (ADK5)
   AMP + CTP <=> ADP + CDP  (cytosol)
   Genes: 1005566.3.589_17.peg

22. Nucleoside-Diphosphate Kinase (ATP:CDP) (NDPK3), EC 2.7.4.6
   ATP + CDP <=> ADP + CTP  (cytosol)
   Genes: BE42_RS08955 or WP_000963841.1
   Rhea 25240; KEGG R00570; MetaNetX MNXR101936

23. dCTP deaminase (DCTPD2), EC 3.5.4.13
   CTP + H2O + H+ => Ammonium + UTP  (cytosol)
   Genes: BE42_RS11355
   MetaNetX MNXR82167

24. CTP Synthase (NH3) (CTPS1), EC 6.3.4.2
   ATP + Ammonium + UTP => ADP + CTP + 2 H+ + phosphate  (cytosol)
   Genes: BE42_RS07880 or (BE42_RS05915 or WP_000207687.1)
   Rhea 16600; KEGG R00571; MetaNetX MNXR96944

25. ribonucleoside-triphosphate reductase (CTP) (RNTR3), EC 1.17.4.2
   CTP + Reduced thioredoxin => dCTP + H2O + Oxidized thioredoxin  (cytosol)
   Genes: BE42_RS00640
   KEGG R02022; MetaNetX MNXR104076

26. adenylate kinase (dCTP) (ADK8)
   AMP + dCTP <=> ADP + dCDP  (cytosol)
   Genes: 1005566.3.589_17.peg

27. Cytidylate Kinase (dCMP) (CYTK2), EC 2.7.4.13, 2.7.4.14, 2.7.4.25
   ATP + dCMP <=> ADP + dCDP  (cytosol)
   Genes: WP_000125016.1 or BE42_RS17485
   Rhea 25097; KEGG R01665; MetaNetX MNXR97053

28. Nucleoside-Diphosphate Kinase (ATP:dCDP) (NDPK7), EC 2.7.4.6
   ATP + dCDP <=> ADP + dCTP  (cytosol)
   Genes: BE42_RS08955 or WP_000963841.1
   Rhea 27681; KEGG R02326; MetaNetX MNXR101939

29. dCTP deaminase (DCTPD), EC 3.5.4.13
   dCTP + H2O + H+ => dUTP + Ammonium  (cytosol)
   Genes: BE42_RS11355
   Rhea 22683; KEGG R02325; MetaNetX MNXR97201

30. adenylate kinase (dUTP) (ADK11)
   AMP + dUTP <=> ADP + dUDP  (cytosol)
   Genes: 1005566.3.589_17.peg

31. Nucleoside-Diphosphate Kinase (ATP:dUDP) (NDPK6), EC 2.7.4.6
   ATP + dUDP <=> ADP + dUTP  (cytosol)
   Genes: BE42_RS08955 or WP_000963841.1
   Rhea 28585; KEGG R02331; MetaNetX MNXR101938

32. ATP:dUMP Phosphotransferase (URIDK3), EC 3.2.1.18
   ATP + dUMP <=> ADP + dUDP  (cytosol)
   Genes: BE42_RS01360 or WP_001490619.1 or BE42_RS03775
   MetaNetX MNXR70065

33. UTPcytidine 5-phosphotransferase (CYTDK4), EC 2.7.1.48
   Cytidine + UTP => CMP + H+ + UDP  (cytosol)
   Genes: BE42_RS11350 or WP_001295424.1 or (WP_000808362.1 or BE42_RS07765)
   MetaNetX MNXR73672

34. Nucleoside-Diphosphate Kinase (ATP:UDP) (NDPK2), EC 2.7.4.6
   ATP + UDP <=> ADP + UTP  (cytosol)
   Genes: 1005566.3.3011_16.peg
   Rhea 25101; KEGG R00156; MetaNetX MNXR101935

35. ribonucleoside-triphosphate reductase (UTP) (RNTR4), EC 1.17.4.2
   Reduced thioredoxin + UTP => dUTP + H2O + Oxidized thioredoxin  (cytosol)
   Genes: BE42_RS00640
   KEGG R02023; MetaNetX MNXR104079

36. Uridine triphosphate:AMP phosphotransferase (UTPATPT), EC 2.7.4.10
   AMP + UTP <=> ADP + UDP  (cytosol)
   Genes: 1005566.3.589_17.peg
   MetaNetX MNXR73615

37. Ribonucleoside-Diphosphate Reductase (CDP) (RNDR3), EC 1.17.4.1
   CDP + Reduced thioredoxin => dCDP + H2O + Oxidized thioredoxin  (cytosol)
   Genes: BE42_RS10210 or (BE42_RS08400 and BE42_RS08405 and BE42_RS08395) or BE42_RS10215
   KEGG R02024; MetaNetX MNXR104064

38. Deoxyguanylate Kinase (dGMP:ATP) (DGK1), EC 2.7.4.12, 2.7.4.13, 2.7.4.8
   ATP + dGMP <=> ADP + dGDP  (cytosol)
   Genes: (BE42_RS01360 or WP_001490619.1 or BE42_RS03775) or (BE42_RS01360 or BE42_RS03775 or WP_001490619.1)
   Rhea 12700; KEGG R02090; MetaNetX MNXR97320

39. adenylate kinase (dGTP) (ADK9)
   AMP + dGTP <=> ADP + dGDP  (cytosol)
   Genes: 1005566.3.589_17.peg

40. Nucleoside-Diphosphate Kinase (ATP:dGDP) (NDPK5), EC 2.7.4.6
   ATP + dGDP <=> ADP + dGTP  (cytosol)
   Genes: BE42_RS08955 or WP_000963841.1
   Rhea 27693; KEGG R01857; MetaNetX MNXR96118

41. Nucleoside triphosphate tripolyhydrolase (NTPTP1), EC 3.1.5.1
   dGTP + H2O => Deoxyguanosine + triphosphate(5-)  (cytosol)
   Genes: WP_000057087.1
   MetaNetX MNXR69563

42. adenylate kinase (Inorganic triphosphate) (ADK2), EC 2.7.4.3
   AMP + triphosphate(5-) <=> ADP + Diphosphate  (cytosol)
   Genes: BE42_RS20015 or WP_001313630.1
   MetaNetX MNXR480

43. Deoxyuridine Kinase (ATP:Deoxyuridine) (DURIK1), EC 2.7.1.145, 2.7.1.21
   ATP + Deoxyuridine => ADP + dUMP + H+  (cytosol)
   Genes: (BE42_RS15430 or WP_000068076.1) or WP_001173653.1
   Rhea 28209; KEGG R02099; MetaNetX MNXR97817

44. Thymidylate Synthase (TMDS), EC 2.1.1.45
   dUMP + 5,10-Methylenetetrahydrofolate => 7,8-Dihydrofolate + dTMP  (cytosol)
   Genes: 1005566.3.3304_20.peg
   KEGG R02101; MetaNetX MNXR104889

45. DTMP Kinase (DTMPK), EC 2.7.4.12, 2.7.4.13, 2.7.4.9
   ATP + dTMP => ADP + dTDP  (cytosol)
   Genes: BE42_RS16410 or WP_001257002.1
   Rhea 13520; KEGG R02094; MetaNetX MNXR97804

46. adenylate kinase (dTTP) (ADK10)
   AMP + dTTP <=> ADP + dTDP  (cytosol)
   Genes: 1005566.3.589_17.peg

47. Nucleoside-Diphosphate Kinase (ATP:dTDP) (NDPK4), EC 2.7.4.6
   ATP + dTDP <=> ADP + dTTP  (cytosol)
   Genes: BE42_RS08955 or WP_000963841.1
   Rhea 27685; KEGG R02093; MetaNetX MNXR101937

48. Deoxyuridine Phosphorylase (DURIPP), EC 2.4.2.1, 2.4.2.2, 2.4.2.3, 2.4.2.4
   Deoxyuridine + phosphate <=> 2-Deoxy-D-ribose 1-phosphate + uracil  (cytosol)
   Genes: BE42_RS22365 or (WP_000194407.1 or WP_000224879.1)
   Rhea 22827; KEGG R02484; MetaNetX MNXR97818

49. guanosine-5-triphosphate,3-diphosphate diphosphatase (GTPDPDP), EC 3.6.1.40
   Guanosine 3-diphosphate 5-triphosphate + H2O => H+ + phosphate + Guanosine 3,5-bis(diphosphate)  (cytosol)
   Genes: BE42_RS03010 or WP_001314257.1
   MetaNetX MNXR69191

50. guanosine-3,5-bis(diphosphate) 3-diphosphatase (PPGPPDP), EC 3.1.7.2
   H2O + Guanosine 3,5-bis(diphosphate) => GDP + Diphosphate  (cytosol)
   Genes: BE42_RS07860 or BE42_RS03765
   MetaNetX MNXR69771

51. Inosine hydrolase (INSH), EC 3.2.2.8
   H2O + Inosine => Hypoxanthine + D-ribose  (cytosol)
   Genes: BE42_RS10615 or BE42_RS22150
   MetaNetX MNXR69281

52. Nucleoside-Diphosphate Kinase (ATP:GDP) (NDPK1), EC 2.7.4.6
   ATP + GDP <=> ADP + GTP  (cytosol)
   Genes: BE42_RS08955 or WP_000963841.1
   Rhea 27689; KEGG R00330; MetaNetX MNXR96119

53. Nucleoside-Diphosphate Kinase (ATP:DIDP) (NDPK10), EC 2.7.4.6
   ATP + dIDP <=> ADP + dITP(4-)  (cytosol)
   Genes: WP_000963841.1
   Rhea 30942; KEGG R03530; MetaNetX MNXR101934

54. ATP:nucleoside-phosphate phosphotransferase (NPPH)
   ATP + Nucleoside phosphate <=> ADP + Nucleoside diphosphate  (cytosol)
   Genes: BE42_RS03775 or WP_001490619.1 or BE42_RS01360

55. 5-Nucleotidase (dAMP) (NTD6), EC 3.1.3.5, 3.1.3.89
   dAMP(2-) + H2O => 2-deoxyadenosine + phosphate  (cytosol)
   Genes: BE42_RS02225 or BE42_RS19985 or BE42_RS02215 or WP_001242494.1 or BE42_RS02230
   Rhea 29374; KEGG R02088; MetaNetX MNXR102036

56. Deoxyadenosine Deaminase (DADA), EC 3.5.4.4
   2-deoxyadenosine + H2O + H+ => Deoxyinosine + Ammonium  (cytosol)
   Genes: BE42_RS13140 or WP_000567505.1
   Rhea 28193; KEGG R02556; MetaNetX MNXR97076

57. 5-Nucleotidase (AMP) (NTD7), EC 3.1.3.5
   AMP + H2O => Adenosine + phosphate  (cytosol)
   Genes: BE42_RS02225 or BE42_RS19985 or BE42_RS02215 or WP_001242494.1 or BE42_RS02230
   Rhea 29378; KEGG R00183; MetaNetX MNXR102037

58. Adenosine Kinase (ADNK1), EC 2.7.1.20, 2.7.1.74
   Adenosine + ATP => ADP + AMP + H+  (cytosol)
   Genes: WP_001269524.1 or BE42_RS21795
   Rhea 20827; KEGG R00185; MetaNetX MNXR95456

59. 5-Nucleotidase (dGMP) (NTD8), EC 3.1.3.5, 3.1.3.89
   dGMP + H2O => Deoxyguanosine + phosphate  (cytosol)
   Genes: BE42_RS02215 or BE42_RS19985 or WP_001242494.1 or BE42_RS02225 or BE42_RS02230
   Rhea 29382; KEGG R01968; MetaNetX MNXR102038

60. 3, 5-Cyclic-Nucleotide Phosphodiesterase (PDE4), EC 3.1.4.17, 3.1.4.35
   3,5-cyclic GMP(1-) + H2O => GMP + H+  (cytosol)
   Genes: BE42_RS06570
   Rhea 16960; KEGG R01234; MetaNetX MNXR100078

61. Guanylate Kinase (GMP:ATP) (GK1), EC 2.7.4.8
   ATP + GMP <=> ADP + GDP  (cytosol)
   Genes: (BE42_RS01360 or BE42_RS03775 or WP_001490619.1) or (BE42_RS03775 or WP_001490619.1 or BE42_RS01360)
   Rhea 20783; KEGG R00332; MetaNetX MNXR100144

62. guanylate kinase (GMPdATP) (GK2), EC 2.7.4.8
   dATP + GMP <=> dADP + GDP  (cytosol)
   Genes: BE42_RS01360 or BE42_RS03775 or WP_001490619.1
   MetaNetX MNXR69139

63. adenylate kinase (dATP) (ADK7)
   AMP + dATP <=> ADP + dADP  (cytosol)
   Genes: 1005566.3.589_17.peg

64. Nucleoside-Diphosphate Kinase (ATP:dADP) (NDPK8), EC 2.7.4.6
   ATP + dADP <=> ADP + dATP  (cytosol)
   Genes: BE42_RS08955 or WP_000963841.1
   Rhea 27677; KEGG R01137; MetaNetX MNXR101940

65. ATP:AMP Phosphotransferase Ec:2.7.4.11 (r0345)
   ATP + dAMP(2-) <=> ADP + dADP  (cytosol)
   Genes: BE42_RS20015 or WP_001313630.1
   MetaNetX MNXR68634

66. GMP Reductase (GMPR), EC 1.7.1.7
   GMP + 2 H+ + NADPH => IMP + NADP+ + Ammonium  (cytosol)
   Genes: 1005566.3.201.peg
   Rhea 17188; KEGG R01134; MetaNetX MNXR100382

67. Adenylosuccinate Synthase (ADSS), EC 6.3.4.4
   L-aspartate + GTP + IMP => N6-(1,2-Dicarboxyethyl)-AMP + GDP + 2 H+ + phosphate  (cytosol)
   Genes: 1005566.3.4735.peg
   Rhea 15756; KEGG R01135; MetaNetX MNXR95495

68. IMP Dehydrogenase (IMPD), EC 1.1.1.205
   H2O + IMP + NAD+ => H+ + NADH + Xanthosine 5-phosphate  (cytosol)
   Genes: 1005566.3.2994_19.peg
   Rhea 11711; KEGG R01130; MetaNetX MNXR100830

69. GMP Synthase (GMPS2), EC 6.3.5.2
   ATP + L-glutamine + H2O + Xanthosine 5-phosphate => AMP + L-glutamate + GMP + 2 H+ + Diphosphate  (cytosol)
   Genes: 1005566.3.2995_17.peg
   Rhea 11683; KEGG R01231; MetaNetX MNXR100384

70. 5-Nucleotidase (GMP) (NTD9), EC 3.1.3.5
   GMP + H2O => Guanosine + phosphate  (cytosol)
   Genes: WP_001242494.1 or BE42_RS02215 or BE42_RS19985 or BE42_RS02225 or BE42_RS02230
   Rhea 27717; KEGG R01227; MetaNetX MNXR100381

71. Guanosine ribohydrolase (GNNUC), EC 3.2.2.1
   Guanosine + H2O => Guanine + D-ribose  (cytosol)
   Genes: BE42_RS10615 or BE42_RS22150
   MetaNetX MNXR69180

72. guanosine kinase (GSNK), EC 2.7.1.73
   ATP + Guanosine => ADP + GMP + H+  (cytosol)
   Genes: BE42_RS20000
   MetaNetX MNXR2817

73. Guanosine Aminohydrolase (r1384), EC 3.5.4.15
   Guanosine + H2O + H+ <=> Ammonium + xanthosine  (cytosol)
   Genes: BE42_RS11655
   KEGG R02145; MetaNetX MNXR105466

74. Xanthosine hydrolase (XTSNH), EC 3.2.2.8
   H2O + xanthosine => D-ribose + Xanthine  (cytosol)
   Genes: BE42_RS10615 or BE42_RS22150
   MetaNetX MNXR70077

75. 5-Nucleotidase (XMP) (NTD10), EC 3.1.3.5
   H2O + Xanthosine 5-phosphate => phosphate + xanthosine  (cytosol)
   Genes: BE42_RS02225 or BE42_RS19985 or BE42_RS02215 or WP_001242494.1 or BE42_RS02230
   Rhea 28533; KEGG R02719; MetaNetX MNXR102029

76. Ribonucleoside-Diphosphate Reductase (ADP) (RNDR1), EC 1.17.4.1
   ADP + Reduced thioredoxin => dADP + H2O + Oxidized thioredoxin  (cytosol)
   Genes: BE42_RS10210 or (BE42_RS08400 and BE42_RS08395 and BE42_RS08405) or BE42_RS10215
   KEGG R02017; MetaNetX MNXR104060

77. Ribonucleoside-Diphosphate Reductase (GDP) (RNDR2), EC 1.17.4.1
   GDP + Reduced thioredoxin => dGDP + H2O + Oxidized thioredoxin  (cytosol)
   Genes: BE42_RS10210 or (BE42_RS08400 and BE42_RS08395 and BE42_RS08405) or BE42_RS10215
   KEGG R02019; MetaNetX MNXR104062

78. Ribonucleoside-Diphosphate Reductase (UDP) (RNDR4), EC 1.17.4.1
   Reduced thioredoxin + UDP => dUDP + H2O + Oxidized thioredoxin  (cytosol)
   Genes: BE42_RS10210 or (BE42_RS08395 and BE42_RS08405 and BE42_RS08400) or BE42_RS10215
   KEGG R02018; MetaNetX MNXR104066

79. ribonucleoside-triphosphate reductase (ATP) (RNTR1), EC 1.17.4.2
   ATP + Reduced thioredoxin => dATP + H2O + Oxidized thioredoxin  (cytosol)
   Genes: BE42_RS00640
   KEGG R02014; MetaNetX MNXR104070

80. ribonucleoside-triphosphate reductase (GTP) (RNTR2), EC 1.17.4.2
   GTP + Reduced thioredoxin => dGTP + H2O + Oxidized thioredoxin  (cytosol)
   Genes: BE42_RS00640
   KEGG R02020; MetaNetX MNXR104073

81. Sulfate Adenylyltransferase (SADT), EC 2.7.7.4
   ATP + H+ + sulfate => 5-adenylyl sulfate(2-) + Diphosphate  (cytosol)
   Genes: 1005566.3.3224_9.peg or 1005566.3.3225_10.peg
   KEGG R00529; MetaNetX MNXR104240

82. Adenylyl-Sulfate Kinase (ADSK), EC 2.7.1.25
   5-adenylyl sulfate(2-) + ATP => ADP + H+ + Phosphoadenosine phosphosulfate  (cytosol)
   Genes: 1005566.3.3223.peg
   Rhea 24155; KEGG R00509; MetaNetX MNXR95159

83. Thymidine Kinase (ATP:Thymidine) (TMDK1), EC 2.7.1.145, 2.7.1.21
   ATP + Thymidine => ADP + dTMP + H+  (cytosol)
   Genes: (WP_000068076.1 or BE42_RS15430) or WP_001173653.1
   KEGG R01567; MetaNetX MNXR104885

84. UMP Kinase (UMPK), EC 2.7.4.14, 2.7.4.22, 2.7.4.4
   ATP + UMP <=> ADP + UDP  (cytosol)
   Genes: (WP_001313630.1 or BE42_RS20015) or (BE42_RS01360 or WP_001490619.1 or BE42_RS03775)
   KEGG R00158; MetaNetX MNXR105118

85. ITPcytidine 5-phosphotransferase (CYTDK3), EC 2.7.4.14
   Cytidine + ITP(3-) => CMP + H+ + IDP(3-)  (cytosol)
   Genes: (WP_000125016.1 or BE42_RS17485) or (BE42_RS07765 or WP_000808362.1)
   MetaNetX MNXR73711

86. Nucleoside-Diphosphate Kinase (ATP:IDP) (NDPK9), EC 2.7.4.6
   ATP + IDP(3-) <=> ADP + ITP(3-)  (cytosol)
   Genes: BE42_RS08955 or WP_000963841.1
   Rhea 30350; KEGG R00722; MetaNetX MNXR101941

Genes: BE42_RS00740, BE42_RS03515, WP_001065680.1, 1005566.3.589_17.peg, BE42_RS20015, WP_001313630.1, WP_000281691.1, BE42_RS02870, BE42_RS06455, WP_001269524.1, BE42_RS21795, BE42_RS06560, WP_000917117.1, 1005566.3.3223.peg, 1005566.3.4735.peg, BE42_RS11900, WP_001060231.1, BE42_RS22035, BE42_RS00735, BE42_RS06570, BE42_RS07880, BE42_RS05915, WP_000207687.1, BE42_RS11350, WP_001295424.1, WP_000808362.1, BE42_RS07765, WP_000125016.1, BE42_RS17485, BE42_RS13140, WP_000567505.1, BE42_RS11355, BE42_RS01360, WP_001490619.1, BE42_RS03775, BE42_RS16410, WP_001257002.1, BE42_RS15430, WP_000068076.1, WP_001173653.1, BE42_RS22365, WP_000194407.1, WP_000224879.1, 1005566.3.201.peg, 1005566.3.2995_17.peg, BE42_RS10615, BE42_RS22150, BE42_RS20000, BE42_RS03010, WP_001314257.1, BE42_RS07530, BE42_RS07525, BE42_RS07520, 1005566.3.2994_19.peg, BE42_RS08955, WP_000963841.1, 1005566.3.3011_16.peg, BE42_RS02225, BE42_RS19985, BE42_RS02215, WP_001242494.1, BE42_RS02230, WP_000057087.1, BE42_RS07860, BE42_RS03765, BE42_RS09420, BE42_RS10210, BE42_RS08400, BE42_RS08395, BE42_RS08405, BE42_RS10215, BE42_RS00640, 1005566.3.3224_9.peg, 1005566.3.3225_10.peg, 1005566.3.3304_20.peg, BE42_RS11655